AGORA2 Pseudomonas putida S12: Benzoate degradation
Organism: Pseudomonas putida S12
11 reactions and 18 genes.
Reactions are grouped by the subsystem they have in other AGORA2 strains.

- Muconolactone ⇌ 5-Oxo-4,5-dihydrofuran-2-acetate in the cytoplasm. 2-Oxo-2,5-dihydrofuran-5-acetate delta3-delat2-isomerase (EC 5.3.3.4), encoded by RPPX_RS25225. MetaNetX MNXR3657.
- 5-Oxo-4,5-dihydrofuran-2-acetate + H2O → 3-Oxoadipate + H+ in the cytoplasm. 3-oxoadipate enol-lactone hydrolase (EC 3.1.1.24), encoded by RPPX_RS14615. MetaNetX MNXR4008.
- 2-Hydroxymuconate ⇌ 4-Oxalocrotonate in the cytoplasm. 4-oxalocrotonate tautomerase (EC 5.3.2.6), encoded by RPPX_RS19745. MetaNetX MNXR59574.
- Protocatechuate + O2 → 3-Carboxy-cis,cis-muconate + 2 H+ in the cytoplasm. protocatechuate 3,4-dioxygenase (EC 1.13.11.3), encoded by RPPX_RS13775 or RPPX_RS13770. MetaNetX MNXR4119.
- 2-Carboxy-2,5-dihydro-5-oxofuran-2-acetate ⇌ 3-Carboxy-cis,cis-muconate + H+ in the cytoplasm. 2-Carboxy-2,5-dihydro-5-oxofuran-2-acetate lyase (decyclizing) (EC 5.5.1.2), encoded by RPPX_RS14610. MetaNetX MNXR3655.
- benzoate + H+ + NADH + O2 → cis-1,2-dihydroxycyclohexa-3,5-diene-1-carboxylate + NAD+ in the cytoplasm. benzoate 1,2-dioxygenase (EC 1.14.12.10), encoded by RPPX_RS22645 or RPPX_RS12170 or RPPX_RS12165 or RPPX_RS22650. MetaNetX MNXR986.
- cis-1,2-dihydroxycyclohexa-3,5-diene-1-carboxylate + NAD+ → Catechol + CO2 + H+ + NADH in the cytoplasm. 1,2-dihydrodihydroxybenzoate dehydrogenase (EC 1.3.1.25), encoded by RPPX_RS22635 or RPPX_RS12180. MetaNetX MNXR989.
- Catechol + O2 → cis,cis-Muconate + H+ in the cytoplasm. catechol 1,2-dioxygenase (EC 1.13.11.1), encoded by RPPX_RS22625 or RPPX_RS12185 or RPPX_RS25220. MetaNetX MNXR1048.
- cis,cis-Muconate + H+ ⇌ mucolactone in the cytoplasm. muconate cycloisomerase (EC 5.5.1.1), encoded by RPPX_RS25230. MetaNetX MNXR3656.
- benzoate + H+ + NADPH + O2 → cis-1,2-dihydroxycyclohexa-3,5-diene-1-carboxylate + NADP+ in the cytoplasm. Benzoate 1,2-dioxygenase, NADP (EC 1.14.12.10), encoded by RPPX_RS22645 or RPPX_RS12170 or RPPX_RS12165 or RPPX_RS22650. MetaNetX MNXR16233.
- 2-Carboxy-2,5-dihydro-5-oxofuran-2-acetate + H+ → 5-Oxo-4,5-dihydrofuran-2-acetate + CO2 in the cytoplasm. 4-carboxymuconolactone decarboxylase (EC 4.1.1.44), encoded by RPPX_RS14620 or RPPX_RS25075. MetaNetX MNXR228.

Genes: RPPX_RS25225, RPPX_RS19745, RPPX_RS13775, RPPX_RS13770, RPPX_RS22645, RPPX_RS12170, RPPX_RS12165, RPPX_RS22650, RPPX_RS22635, RPPX_RS12180, RPPX_RS22625, RPPX_RS12185, RPPX_RS25220, RPPX_RS14620, RPPX_RS25075, RPPX_RS25230, RPPX_RS14615, RPPX_RS14610